115711.10 (emmamglass/PATHGENN): Lipopolysaccharide biosynthesis
Organism: Chlamydia pneumoniae AR39
11 reactions and 11 genes.
The model file names no subsystems; reactions are grouped by the subsystem or pathway that their identifiers have in BiGG, VMH, KEGG or MetaCyc, so a group may be only a fragment of its pathway.
Identifiers like cpn:CPn0235 are KEGG genes, often of other species, which seem to stand in for this genome's matching genes.

- CTP + KDO → CMP-KDO + PPi + H+ in the cytosol. CTP:3-deoxy-D-manno-octulosonate cytidylyltransferase (EC 2.7.7.38), encoded by cpn:CPn0235.
- KDO-lipid IV(A) + CMP-KDO ⇌ kdo2-lipid iva + CMP + H+ in the cytosol. Cmp-3-Deoxy-D-Manno-Oct-2-Ulosonate:(Kdo)-Lipid Iva 3-Deoxy-D-Manno-Oct-2-Ulosonate Transferase (EC 2.4.99.13), encoded by cpa:CP_0617.
- kdo2-lipid iva + Dodecanoyl-ACP ⇌ Lauroyl-KDO2-lipid IV(A) + ACP in the cytosol. LAUROYLACYLTRAN-RXN (EC 2.3.1.-, 2.3.1.241), encoded by cpa:CP_0676.
- kdo2-lipid a + ACP ⇌ Lauroyl-KDO2-lipid IV(A) + Myristoyl-ACP in the cytosol. Endotoxin Synthesis (myristoyl transferase) (EC 2.3.1.-), encoded by btrh:F543_17070.
- HMA + UDP-N-acetylglucosamine + H+ ⇌ UDP-3-O-(beta-hydroxymyristoyl)-N-acetylglucosamine + ACP in the cytosol. (R)-3-Hydroxytetradecanoly-[Acyl-Carrier-Protein]:Udp-N-Acetyl-Glucosamine 3-O-(3-Hydroxytetradecanoyl)Transferase (EC 2.3.1.129), encoded by cpn:CPn0650.
- H2O + UDP-3-O-(beta-hydroxymyristoyl)-N-acetylglucosamine ⇌ Acetate + UDP-3-O-(beta-hydroxymyristoyl)-D-glucosamine in the cytosol. LpxC deacetylase (EC 3.5.1.108), encoded by cpn:CPn0652.
- UDP-2,3-bis(3-hydroxytetradecanoyl)glucosamine + ACP ⇌ UDP-3-O-(beta-hydroxymyristoyl)-D-glucosamine + HMA in the cytosol. (3R)-3-Hydroxymyristoyl-[Acyl-Carrier Protein]:Udp-3-O-[(3R)-3-Hydroxymyristoyl]-Alpha-D-Glucosamine N-Acetyltransferase (EC 2.3.1.191), encoded by cpn:CPn0302.
- CMP-KDO + Lipid IV(A) ⇌ KDO-lipid IV(A) + CMP + H+ in the cytosol. Cmp-3-Deoxy-D-Manno-Oct-2-Ulosonate:Lipid Iva 3-Deoxy-D-Manno-Oct-2-Ulosonate Transferase (EC 2.4.99.12), encoded by cpa:CP_0617.
- UDP-2,3-bis(3-hydroxytetradecanoyl)glucosamine + Lipid X ⇌ Lipid A disaccharide + UDP in the cytosol. Udp-2,3-Bis(3-Hydroxytetradecanoyl)Glucosamine:2,3-Bis-(3-Hydroxytetradecanoyl)-Alpha-D-Glucosaminyl-1-Phosphate 2,3-Bis(3-Hydroxytetradecanoyl)-Glucosaminyltransferase (EC 2.4.1.182), encoded by bacc:BRDCF_p905 or cpn:CPn0965.
- ATP + Lipid A disaccharide ⇌ Lipid IV(A) + ADP + H+ in the cytosol. Lipid-A 4'-Kinase (EC 2.7.1.130), encoded by cpn:CPn0529.
- H2O + Phosphoenolpyruvate + D-Arabinose5-phosphate → 3-Deoxy-D-manno-octulosonate8-phosphate + Phosphate in the cytosol. 2-Dehydro-3-deoxy-D-octonate-8-phosphate (EC 2.5.1.55, 4.1.2.16), encoded by cpn:CPn0721.

Genes: btrh:F543_17070, cpn:CPn0235, bacc:BRDCF_p905, cpn:CPn0965, cpn:CPn0650, cpn:CPn0302, cpn:CPn0529, cpa:CP_0617, cpa:CP_0676, cpn:CPn0721, cpn:CPn0652